target_model_Cluster25_nrps_ladderane_arylpolyene (kaist-sbml/gem): Teichoic Acid Biosynthesis
Organism: an organism or community that the file does not name
5 reactions.

1. glycerol-3-phosphate cytidylyltransferase (G3PCT), EC 2.7.7.39
   Glycerol 3-phosphate + CTP + H+ -> Diphosphate + CDPglycerol  (cytoplasm)

2. glycerol teichoic acid synthesis (no sub, n=25) (TECA1S)
   25 CDPglycerol + UDP-N-acetyl-D-mannosamine + N-Acetyl-D-glucosamine -> UDP + 25 CMP + 26 H+ + glycerol teichoic acid (n=25), unlinked, unsubstituted  (cytoplasm)

3. glycerol techoic acid synthesis (D-ala, n=25) (TECA2S)
   25 ATP + 25 CDPglycerol + UDP-N-acetyl-D-mannosamine + 25 D-Alanine + N-Acetyl-D-glucosamine -> UDP + 25 CMP + 26 H+ + 25 Diphosphate + glycerol teichoic acid (n=25), unlinked, D-ala substituted + 25 AMP  (cytoplasm)

4. glycerol teichoic acid synthesis (n=25, glucose sub) (TECA3S)
   25 UDPglucose + 25 CDPglycerol + UDP-N-acetyl-D-mannosamine + N-Acetyl-D-glucosamine -> 26 UDP + 25 CMP + 51 H+ + glycerol teichoic acid (n=25), unlinked, glucose substituted  (cytoplasm)

5. Tag O reaction for initiation of teichoic acid (TAGO)
   2 H2O + UDP-N-acetyl-D-glucosamine -> 2 H+ + UMP + N-Acetyl-D-glucosamine + Phosphate  (cytoplasm)